One subsystem of EMBL GEMs bacterium endosymbiont of Pedicinus badii PRUG, a genome-scale metabolic model of bacterium endosymbiont of Pedicinus badii PRUG: 37 reactions and 13 genes.
The model file names no subsystems; reactions are grouped by the subsystem or pathway that their identifiers have in BiGG, VMH, KEGG or MetaCyc, so a group may be only a fragment of its pathway.

reaction | equation | compartment | EC | gene rule | PMID
3-deoxy -D-manno-octulosonic -acid 8-phosphate synthase | D-Arabinose 5-phosphate + H2O + Phosphoenolpyruvate => 3-Deoxy-D-manno-octulosonate 8-phosphate + Phosphate | cytosol | 2.5.1.55 | WP_080872338.1 | -
3-deoxy-manno-octulosonate-8-phosphatase | H2O + 3-Deoxy-D-manno-octulosonate 8-phosphate => 3-Deoxy-D-manno-2-octulosonate + Phosphate | cytosol | 3.1.3.45 | - | -
3-deoxy-manno-octulosonate cytidylyltransferase | CTP + 3-Deoxy-D-manno-2-octulosonate => CMP-3-deoxy-D-manno-octulosonate + Diphosphate | cytosol | 2.7.7.38 | WP_080872239.1 | -
3-deoxy-D-manno-octulosonic acid transferase | CMP-3-deoxy-D-manno-octulosonate + 2,3,2'3'-Tetrakis(beta-hydroxymyristoyl)-D-glucosaminyl-1,6-beta-D-glucosamine 1,4'-bisphosphate => CMP + H+ + KDO-lipid IV(A) | cytosol | 2.4.99.12 | WP_080872841.1 | -
3-deoxy-D-manno-octulosonic acid transferase | CMP-3-deoxy-D-manno-octulosonate + KDO-lipid IV(A) => CMP + H+ + KDO(2)-lipid IV(A) | cytosol | 2.4.99.13 | WP_080872841.1 | -
Endotoxin Synthesis (lauroyl transferase) | Dodecanoyl-ACP (n-C12:0ACP) + KDO(2)-lipid IV(A) => Acyl carrier protein + KDO(2)-lipid IV(A) with laurate | cytosol | 2.3.1.241 | - | -
UDP-N-acetylglucosamine acyltransferase | (R)-3-Hydroxytetradecanoyl-[acyl-carrier protein] + UDP-N-acetyl-D-glucosamine <=> Acyl carrier protein + UDP-3-O-(3-hydroxytetradecanoyl)-N-acetylglucosamine | cytosol | 2.3.1.129 | WP_080872645.1 or (WP_080872273.1 and WP_080872645.1) | -
UDP-3-O-acetylglucosamine deacetylase | H2O + UDP-3-O-(3-hydroxytetradecanoyl)-N-acetylglucosamine => Acetate + UDP-3-O-(3-hydroxytetradecanoyl)-D-glucosamine | cytosol | 3.5.1.108 | WP_080873266.1 | -
UDP-3-O-(3-hydroxymyristoyl)glucosamine acyltransferase | (R)-3-Hydroxytetradecanoyl-[acyl-carrier protein] + UDP-3-O-(3-hydroxytetradecanoyl)-D-glucosamine => Acyl carrier protein + H+ + UDP-2,3-bis(3-hydroxytetradecanoyl)glucosamine | cytosol | 2.3.1.191 | WP_080872649.1 | -
Lipid A disaccaride synthase | 2,3-Bis(3-hydroxytetradecanoyl)-beta-D-glucosaminyl 1-phosphate + UDP-2,3-bis(3-hydroxytetradecanoyl)glucosamine => H+ + Lipid A Disaccharide + UDP | cytosol | 2.4.1.182 | WP_080872643.1 | -
Tetraacyldisaccharide 4'kinase | ATP + Lipid A Disaccharide => ADP + H+ + 2,3,2'3'-Tetrakis(beta-hydroxymyristoyl)-D-glucosaminyl-1,6-beta-D-glucosamine 1,4'-bisphosphate | cytosol | 2.7.1.130 | - | -
UDP-sugar hydrolase | H2O + UDP-2,3-bis(3-hydroxytetradecanoyl)glucosamine => 2 H+ + 2,3-Bis(3-hydroxytetradecanoyl)-beta-D-glucosaminyl 1-phosphate + UMP | cytosol | 3.6.1.54 | WP_080872109.1 | -
Endotoxin Synthesis (myristoyl transferase) | KDO(2)-lipid IV(A) with laurate + Myristoyl-ACP (n-C14:0ACP) => Acyl carrier protein + KDO(2)-lipid (A) | cytosol | 2.3.1.243 | - | -
Heptosyltransferase I (LPS core synthesis) | ADP-L-glycero-D-manno-heptose + KDO(2)-lipid (A) => ADP + H+ + Heptosyl-kdo2-lipidA | cytosol | 2.4 | WP_080872839.1 | -
Heptosyltransferase II (LPS core synthesis) | ADP-L-glycero-D-manno-heptose + Heptosyl-kdo2-lipidA => ADP + H+ + Heptosyl-heptosyl-kdo2-lipidA | cytosol | 2 | - | -
Glucosyltransferase (LPS core synthesis) (glucosyl-(1->4Hep1)-heptosyl-(1->3)-heptosyl-(1->5)-kdo2-lipidA) | Heptosyl-heptosyl-kdo2-lipidA + UDPglucose => H+ + UDP + Glucosyl-heptosyl-heptosyl-kdo2-lipidA | cytosol | - | - | -
Heptosyltransferase (LPS core synthesis) (heptosyl-(1->3Hep2)-glucosyl-(1->4Hep1)-heptosyl-(1->3)-heptosyl-(1->5)-kdo2-lipidA) | ADP-L-glycero-D-manno-heptose + Glucosyl-heptosyl-heptosyl-kdo2-lipidA => ADP + H+ + Heptosyl-glucosyl-heptosyl-heptosyl-kdo2-lipidA | cytosol | - | - | -
Geobacter metallireucens modelified lipid A transport via ABC system (periplasm) | ATP [cytosol] + H2O [cytosol] + Heptosyl-glucosyl-heptosyl-heptosyl-kdo2-lipidA [cytosol] => ADP [cytosol] + H+ [cytosol] + Phosphate [cytosol] + Heptosyl-glucosyl-heptosyl-heptosyl-kdo2-lipidA [periplasm] | several | - | - | -
4-amino-4-deoxy-L-arabinotransferase (LPS lipid A modification, periplasmic face of membrane)) | Undecaprenyl phosphate-4-amino-4-deoxy-L-arabinose + Heptosyl-glucosyl-heptosyl-heptosyl-kdo2-lipidA => Undecaprenyl phosphate + 4-Amino-4-deoxy-L-arabinose modified core oligosaccharide lipid A (G. metallireducens, variant 1) | periplasm | - | - | -
G. metallireducens core lipid A transport via ABC system (periplasm to extracellular) | ATP [cytosol] + H2O [cytosol] + 4-Amino-4-deoxy-L-arabinose modified core oligosaccharide lipid A (G. metallireducens, variant 1) [periplasm] => ADP [cytosol] + H+ [cytosol] + Phosphate [cytosol] + 4-Amino-4-deoxy-L-arabinose modified core oligosaccharide lipid A (G. metallireducens, variant 1) [extracellular space] | several | - | - | -
Undecaprenyl phosphate transport (cytoplasm to periplasm) | Undecaprenyl phosphate [periplasm] => Undecaprenyl phosphate [cytosol] | several | - | - | -
Lipid A transport via ABC system (periplasm) | ATP [cytosol] + H2O [cytosol] + KDO(2)-lipid (A) [cytosol] => ADP [cytosol] + H+ [cytosol] + Phosphate [cytosol] + KDO(2)-lipid (A) [periplasm] | several | - | WP_080872230.1 | -
Phosphoethanolamine transferase (c-C16:1) | KDO(2)-lipid (A) + Phosphatidylethanolamine (dihexadec-9enoyl, n-C16:1) => 1,2-Diacyl-sn-glycerol (dihexadec-9-enoyl, n-C16:1) + Phosphoethanolamine KDO(2)-lipid (A) | periplasm | - | - | -
Phosphoethanolamine lipid A transport via vector (periplasm to extracellular) | Phosphoethanolamine KDO(2)-lipid (A) [periplasm] => Phosphoethanolamine KDO(2)-lipid (A) [extracellular space] | several | - | - | -
Phosphoethanolamine transferase (c-C16:1) | KDO(2)-lipid (A) + Phosphatidylethanolamine (dioctadec-11-enoyl, n-C18:1) => 1,2-Diacyl-sn-glycerol (dioctadec-11-enoyl, n-C18:1) + Phosphoethanolamine KDO(2)-lipid (A) | periplasm | - | - | -
Endotoxin Synthesis (palmitoleoyl ACP) | Cis-hexadec-9-enoyl-[acyl-carrier protein] (n-C16:1) + KDO(2)-lipid IV(A) => Acyl carrier protein + KDO(2)-lipid IV(A) with palmitoleoyl | cytosol | - | - | -
Endotoxin Synthesis (myristoyl transferase) | KDO(2)-lipid IV(A) with palmitoleoyl + Myristoyl-ACP (n-C14:0ACP) => Acyl carrier protein + Cold adapted KDO(2)-lipid (A) | cytosol | - | - | -
Lipid (cold) A transport via ABC system (periplasm) | ATP [cytosol] + H2O [cytosol] + Cold adapted KDO(2)-lipid (A) [cytosol] => ADP [cytosol] + H+ [cytosol] + Phosphate [cytosol] + Cold adapted KDO(2)-lipid (A) [periplasm] | several | - | WP_080872230.1 | -
Cold lipid A transport via vector (periplasm to extracellular) | Cold adapted KDO(2)-lipid (A) [periplasm] => Cold adapted KDO(2)-lipid (A) [extracellular space] | several | - | - | -
Sedoheptulose 7-phosphate isomerase | Sedoheptulose 7-phosphate => D-Glycero-D-manno-heptose 7-phosphate | cytosol | 5.3.1.28 | WP_080872062.1 | -
D-glycero-D-manno-heptose 7-phosphate kinase | ATP + D-Glycero-D-manno-heptose 7-phosphate => ADP + D-Glycero-D-manno-heptose 1,7-bisphosphate + H+ | cytosol | - | WP_080873123.1 | -
D-glycero-D-manno-heptose 1,7-bisphosphate phosphatase | D-Glycero-D-manno-heptose 1,7-bisphosphate + H2O => D-Glycero-D-manno-heptose 1-phosphate + Phosphate | cytosol | - | - | -
D-glycero-D-manno-hepose 1-phosphate adenyltransferase | ATP + D-Glycero-D-manno-heptose 1-phosphate + H+ => ADP-D-glycero-D-manno-heptose + Diphosphate | cytosol | 2.7.7.70 | WP_080873123.1 | -
ADP-D-glycero-D-manno-heptose epimerase | ADP-D-glycero-D-manno-heptose => ADP-L-glycero-D-manno-heptose | cytosol | 5.1.3.20 | - | -
UDP-glucuronate C-4'' decarboxylase | Nicotinamide adenine dinucleotide + UDP-D-glucuronate => CO2 + Nicotinamide adenine dinucleotide - reduced + UDP-4-keto-pyranose | cytosol | 1.1.1.305 | - | -
UDP-4''-ketopentose:UDP-4-amino-4-deoxy-L-arabinose aminotransferase | L-Glutamate + UDP-4-keto-pyranose <=> 2-Oxoglutarate + Uridine 5''-diphospho-{beta}-4-deoxy-4-amino-L-arabinose | cytosol | 2.6.1.87 | - | -
Transport (cytoplasm to periplasm) | Undecaprenyl phosphate-4-amino-4-deoxy-L-arabinose [cytosol] => Undecaprenyl phosphate-4-amino-4-deoxy-L-arabinose [periplasm] | several | - | - | -

Genes: WP_080873123.1, WP_080872839.1, WP_080872239.1, WP_080872338.1, WP_080872230.1, WP_080872643.1, WP_080872841.1, WP_080872062.1, WP_080872649.1, WP_080872645.1, WP_080872273.1, WP_080873266.1, WP_080872109.1

Subsystem: Lipopolysaccharide Biosynthesis / Recycling